One subsystem of SRR9274671.asm1 (Gibbons-Lab/2021_microbiome_course_data), a genome-scale metabolic model of an organism or community that the file does not name: 164 reactions and 110 genes (part 1 of 2).
The model file names no subsystems; reactions are grouped by the subsystem or pathway that their identifiers have in BiGG, VMH, KEGG or MetaCyc, so a group may be only a fragment of its pathway.

1. 2 Phosphoglycolate transport inout via proton symport
   2-Phosphoglycolate [extracellular space] + H+ [extracellular space] <-> 2-Phosphoglycolate [cytosol] + H+ [cytosol]
   MetaNetX MNXR94822

2. 3 methylbutanoic acid transport H symport
   3 methylbutanoic acid [cytosol] + H+ [cytosol] <-> 3 methylbutanoic acid [extracellular space] + H+ [extracellular space]

3. MNXR68734
   4-Hydroxy-benzyl alcohol [extracellular space] <-> 4-Hydroxy-benzyl alcohol [cytosol]

4. Trans-4-Hydroxy-L-proline transport (transport mechanism unknown - evidence from biolog data)
   Trans 4 Hydroxy L proline [extracellular space] <-> Trans 4 Hydroxy L proline [cytosol]

5. Acetoacetate transport (transport mechanism unknown - evidence from biolog data)
   Acetoacetate [extracellular space] <-> Acetoacetate [cytosol]

6. N-Acetyl-D-glucosamine transport via PEP:Pyr PTS
   N-Acetyl-D-glucosamine [extracellular space] + Phosphoenolpyruvate [cytosol] -> N-Acetyl-D-glucosamine 6-phosphate [cytosol] + Pyruvate [cytosol]
   Genes: k141_18_11 or k141_22_16 or (k141_18_11 and k141_22_16)
   MetaNetX MNXR95253

7. Galactose transport via PTS
   D-Galactose [extracellular space] + Phosphoenolpyruvate [cytosol] <-> D-Galactose 6-phosphate [cytosol] + Pyruvate [cytosol]
   Genes: k141_18_11

8. L-alanine transport via ABC system
   L-Alanine [extracellular space] + ATP [cytosol] + H2O [cytosol] -> ADP [cytosol] + L-Alanine [cytosol] + H+ [cytosol] + Phosphate [cytosol]
   Genes: k141_13_12 or k141_15_16 or k141_61_19 or k141_64_41 or (k141_32_101 and k141_32_102)
   MetaNetX MNXR95703

9. ARBT6Pt
   Arbutin 6-phosphate [extracellular space] <-> Arbutin 6-phosphate [cytosol]

10. Arbutin transport via PEPPyr PTS
   Arbutin [extracellular space] + Phosphoenolpyruvate [cytosol] -> Arbutin 6-phosphate [cytosol] + Pyruvate [cytosol]
   Genes: k141_18_11 or (k141_18_11 and k141_22_16)
   Rhea 34943, 34944; MetaNetX MNXR95932

11. L-arabinose transport via ABC system, EC 3.6.3.17
   L-Arabinose [extracellular space] + ATP [cytosol] + H2O [cytosol] -> ADP [cytosol] + L-Arabinose [cytosol] + H+ [cytosol] + Phosphate [cytosol]
   Genes: k141_40_105 or (k141_27_11 and k141_35_120 and k141_61_52)
   MetaNetX MNXR95935

12. L-arabinose transport via proton symport
   L-Arabinose [extracellular space] + H+ [extracellular space] -> L-Arabinose [cytosol] + H+ [cytosol]
   Genes: k141_22_17 or k141_61_52
   MetaNetX MNXR95936

13. L-ascorbate transport via PEP:Pyr PTS
   L-Ascorbate [extracellular space] + Phosphoenolpyruvate [cytosol] -> L-ascorbate-6-phosphate [cytosol] + Pyruvate [cytosol]
   Genes: k141_18_11

14. L asparagine reversible transport via proton symport
   L-Asparagine [extracellular space] + H+ [extracellular space] -> L-Asparagine [cytosol] + H+ [cytosol]
   Genes: k141_28_124
   MetaNetX MNXR96066

15. Arsenite transport via diffusion (extracellular to cytoplasm)
   Arsenite [cytosol] <-> Arsenite [extracellular space]

16. L-aspartate transport via ABC system, EC 3.6.3.21
   L-Aspartate [extracellular space] + ATP [cytosol] + H2O [cytosol] -> ADP [cytosol] + L-Aspartate [cytosol] + H+ [cytosol] + Phosphate [cytosol]
   Genes: k141_13_12 or k141_15_16 or k141_61_19 or k141_64_41 or (k141_15_16 and k141_64_41)
   Rhea 29039, 29040; MetaNetX MNXR96103

17. L aspartate reversible transport via proton symport
   L-Aspartate [extracellular space] + H+ [extracellular space] -> L-Aspartate [cytosol] + H+ [cytosol]
   Genes: k141_28_124
   MetaNetX MNXR96106

18. Beta Alanine transport in via proton symport
   Beta-Alanine [extracellular space] + H+ [extracellular space] -> Beta-Alanine [cytosol] + H+ [cytosol]
   Genes: k141_28_164
   Rhea 29459, 29460; MetaNetX MNXR96212

19. Biotin ABC transporter
   ATP [cytosol] + Biotin [extracellular space] + H2O [cytosol] -> ADP [cytosol] + Biotin [cytosol] + H+ [cytosol] + Phosphate [cytosol]
   Genes: k141_64_7

20. Calcium efflux  via ABC system, EC 3.6.3.8
   ATP [cytosol] + Calcium [cytosol] + H2O [cytosol] -> ADP [cytosol] + Calcium [extracellular space] + H+ [cytosol] + Phosphate [cytosol]
   Genes: k141_11_10
   Rhea 18105, 18106; MetaNetX MNXR96435

21. Cadmium transport out via ABC system, EC 3.6.3.3, 3.6.3.46
   ATP [cytosol] + Cadmium [cytosol] + H2O [cytosol] -> ADP [cytosol] + Cadmium [extracellular space] + H+ [cytosol] + Phosphate [cytosol]
   Genes: k141_32_118
   Rhea 12132, 12133; MetaNetX MNXR96495

22. Cellobiose transport via ATP transporter
   ATP [cytosol] + Cellobiose [extracellular space] + H2O [cytosol] -> ADP [cytosol] + Cellobiose [cytosol] + H+ [cytosol] + Phosphate [cytosol]
   Genes: k141_35_53 and k141_54_16 and k141_58_65
   MetaNetX MNXR96587

23. Choline transport via ABC system
   ATP [cytosol] + Choline [extracellular space] + H2O [cytosol] -> ADP [cytosol] + Choline [cytosol] + H+ [cytosol] + Phosphate [cytosol]
   Genes: k141_28_55 and k141_60_9 and k141_61_61
   Rhea 38715, 38716; MetaNetX MNXR96691

24. COAt
   CoA [extracellular space] <-> CoA [cytosol]
   MetaNetX MNXR96815

25. Cytosine transport in via proton symport
   Cytosine [extracellular space] + H+ [extracellular space] -> Cytosine [cytosol] + H+ [cytosol]
   Genes: k141_40_71 or k141_40_73
   Rhea 29935, 29936; MetaNetX MNXR96929

26. L-cysteine transport via ABC system, EC 3.6.3.21
   ATP [cytosol] + L-Cysteine [extracellular space] + H2O [cytosol] -> ADP [cytosol] + L-Cysteine [cytosol] + H+ [cytosol] + Phosphate [cytosol]
   Genes: k141_13_12 or k141_15_16 or k141_61_19 or k141_64_41 or (k141_64_41 and k141_64_43)
   Rhea 29783, 29784; MetaNetX MNXR97025

27. D-alanine transport via proton symport
   D-Alanine [extracellular space] + H+ [extracellular space] -> D-Alanine [cytosol] + H+ [cytosol]
   Genes: k141_61_17 or k141_61_21
   Rhea 28903, 28904; MetaNetX MNXR97135

28. Dextrin transport in via proton symport
   Dextrin [extracellular space] + H+ [extracellular space] -> Dextrin [cytosol] + H+ [cytosol]
   MetaNetX MNXR97260

29. Dipeptide transport via ABC system  ala asp
   Ala L asp L [extracellular space] + ATP [cytosol] + H2O [cytosol] -> ADP [cytosol] + Ala L asp L [cytosol] + H+ [cytosol] + Phosphate [cytosol]
   Genes: k141_35_101 and k141_35_55 and k141_35_56
   Rhea 37263, 37264; MetaNetX MNXR97467

30. Dipeptide transport via ABC system  gly glu
   ATP [cytosol] + Gly glu L [extracellular space] + H2O [cytosol] -> ADP [cytosol] + Gly glu L [cytosol] + H+ [cytosol] + Phosphate [cytosol]
   Genes: k141_35_101 and k141_35_55 and k141_35_56
   MetaNetX MNXR97468

31. Dipeptide transport via ABC system  met ala
   ATP [cytosol] + H2O [cytosol] + Met L ala L C8H16N2O3S [extracellular space] -> ADP [cytosol] + H+ [cytosol] + Met L ala L C8H16N2O3S [cytosol] + Phosphate [cytosol]
   Genes: k141_35_101 and k141_35_55 and k141_35_56
   MetaNetX MNXR97470

32. Dipeptide transport via ABC system  gly asp
   ATP [cytosol] + Gly asp L [extracellular space] + H2O [cytosol] -> ADP [cytosol] + Gly asp L [cytosol] + H+ [cytosol] + Phosphate [cytosol]
   Genes: k141_35_101 and k141_35_55 and k141_35_56
   MetaNetX MNXR142734

33. Dipeptide transport via ABC system  gly pro L
   ATP [cytosol] + Gly pro L C7H12N2O3 [extracellular space] + H2O [cytosol] -> ADP [cytosol] + Gly pro L C7H12N2O3 [cytosol] + H+ [cytosol] + Phosphate [cytosol]
   Genes: k141_35_101 and k141_35_55 and k141_35_56
   MetaNetX MNXR97472

34. Dipeptide transport via ABC system  cgly
   ATP [cytosol] + Cys Gly [extracellular space] + H2O [cytosol] -> ADP [cytosol] + Cys Gly [cytosol] + H+ [cytosol] + Phosphate [cytosol]
   Genes: k141_35_101 and k141_35_55 and k141_35_56
   MetaNetX MNXR96656

35. Dipeptide transport via ABC system  ala glu
   Ala L glu L [extracellular space] + ATP [cytosol] + H2O [cytosol] -> ADP [cytosol] + Ala L glu L [cytosol] + H+ [cytosol] + Phosphate [cytosol]
   Genes: k141_35_101 and k141_35_55 and k141_35_56
   MetaNetX MNXR97474

36. Dipeptide transport via ABC system  gly asn
   ATP [cytosol] + Gly asn L [extracellular space] + H2O [cytosol] -> ADP [cytosol] + Gly asn L [cytosol] + H+ [cytosol] + Phosphate [cytosol]
   Genes: k141_35_101 and k141_35_55 and k141_35_56
   MetaNetX MNXR97479

37. 5-Deoxy-D-ribose transport by diffusion
   5'-deoxyribose [cytosol] -> 5'-deoxyribose [extracellular space]

38. D-serine transport via proton symport
   H+ [extracellular space] + D-Serine [extracellular space] -> H+ [cytosol] + D-Serine [cytosol]
   Genes: k141_61_17 or k141_61_21
   MetaNetX MNXR97798

39. 1-deoxy-d-xyluose transport
   1-deoxy-D-xylulose [extracellular space] <-> 1-deoxy-D-xylulose [periplasm]
   Rhea 28446, 28447; MetaNetX MNXR97833

40. Iron (II) transport via ABC system
   ATP [cytosol] + Fe2+ [extracellular space] + H2O [cytosol] -> ADP [cytosol] + Fe2+ [cytosol] + H+ [cytosol] + Phosphate [cytosol]
   Genes: k141_28_135 or k141_44_39 or k141_58_76
   MetaNetX MNXR99504

41. Iron (III) transport via ABC system, EC 3.6.3.30
   ATP [cytosol] + Iron (Fe3+) [extracellular space] + H2O [cytosol] -> ADP [cytosol] + Iron (Fe3+) [cytosol] + H+ [cytosol] + Phosphate [cytosol]
   Genes: k141_28_135 or k141_40_13 or k141_44_80 or k141_49_30 or k141_54_20
   Rhea 12332, 12333; MetaNetX MNXR99525

42. Ferric iron uptake, plasma membrane
   Iron (Fe3+) [extracellular space] <-> Iron (Fe3+) [cytosol]
   Genes: k141_32_30
   Rhea 34971, 34972; MetaNetX MNXR99522

43. Iron  III  dicitrate transport via ABC system
   ATP [cytosol] + 2 Citrate [extracellular space] + Iron (Fe3+) [extracellular space] + H2O [cytosol] -> ADP [cytosol] + 2 Citrate [cytosol] + Iron (Fe3+) [cytosol] + H+ [cytosol] + Phosphate [cytosol]
   Genes: k141_44_39 or k141_49_41 or k141_64_31
   MetaNetX MNXR99538

44. D-fructose transport via PEP:Pyr PTS
   D-Fructose [extracellular space] + Phosphoenolpyruvate [cytosol] -> D-Fructose 1-phosphate [cytosol] + Pyruvate [cytosol]
   Genes: k141_18_11
   MetaNetX MNXR99661

45. D-fructose transport in via proton symport (periplasm)
   D-Fructose [periplasm] + H+ [periplasm] -> D-Fructose [cytosol] + H+ [cytosol]
   Genes: k141_22_17
   MetaNetX MNXR99664

46. Galactitol transport via PEP:Pyr PTS
   Galactitol [extracellular space] + Phosphoenolpyruvate [cytosol] -> Galactitol 1-phosphate [cytosol] + Pyruvate [cytosol]
   Genes: k141_18_11
   MetaNetX MNXR100018

47. D-galactose transport via ABC system, EC 3.6.3.17
   ATP [cytosol] + D-Galactose [extracellular space] + H2O [cytosol] -> ADP [cytosol] + D-Galactose [cytosol] + H+ [cytosol] + Phosphate [cytosol]
   Genes: k141_15_4 or k141_22_9
   MetaNetX MNXR100023

48. D galactose transport in via proton symport
   D-Galactose [extracellular space] + H+ [extracellular space] -> D-Galactose [cytosol] + H+ [cytosol]
   Genes: k141_22_17 or k141_44_18
   Rhea 29019, 29020; MetaNetX MNXR100026

49. D-glucosamine transport via PEP:Pyr PTS
   D-Glucosamine [extracellular space] + Phosphoenolpyruvate [cytosol] -> D-Glucosamine 6-phosphate [cytosol] + Pyruvate [cytosol]
   Genes: k141_18_11 or k141_22_16
   MetaNetX MNXR100034

50. D-glucose transport via ABC system, EC 3.6.3.17
   ATP [cytosol] + D-Glucose [extracellular space] + H2O [cytosol] -> ADP [cytosol] + D-Glucose [cytosol] + H+ [cytosol] + Phosphate [cytosol]
   Genes: k141_22_9 or (k141_32_231 and k141_35_121) or (k141_35_166 and k141_61_53) or (k141_32_115 and k141_32_231 and k141_35_120 and k141_40_105)
   MetaNetX MNXR100236

51. D-glucose transport via PEP:Pyr PTS
   D-Glucose [extracellular space] + Phosphoenolpyruvate [cytosol] -> D-Glucose 6-phosphate [cytosol] + Pyruvate [cytosol]
   Genes: k141_18_11 or k141_22_16 or (k141_18_11 and k141_22_16)
   MetaNetX MNXR100237

52. L-glutamine transport via ABC system, EC 3.6.3.21
   ATP [cytosol] + L-Glutamine [extracellular space] + H2O [cytosol] -> ADP [cytosol] + L-Glutamine [cytosol] + H+ [cytosol] + Phosphate [cytosol]
   Genes: k141_13_12 or k141_15_16 or k141_44_176 or k141_61_19 or k141_64_41 or (k141_13_12 and k141_64_42) or (k141_13_13 and k141_15_16) or (k141_15_15 and k141_44_176) or (k141_15_14 and k141_15_15 and k141_15_16 and k141_64_41) or (k141_64_41 and k141_64_42 and k141_64_43 and k141_64_44)
   Rhea 29895, 29896; MetaNetX MNXR100258

53. Glucan transport via ATP transporter
   ATP [cytosol] + Beta-1,3/1,4-glucan (Barley, n=6, Glc beta1->3,4 Glc) [extracellular space] + H2O [cytosol] -> ADP [cytosol] + Beta-1,3/1,4-glucan (Barley, n=6, Glc beta1->3,4 Glc) [cytosol] + H+ [cytosol] + Phosphate [cytosol]
   MetaNetX MNXR100279

54. Glucan transport via ATP transporter
   ATP [cytosol] + Beta-1,3/1,4-glucan (Barley, n=4, Glc beta1->3,4 Glc) [extracellular space] + H2O [cytosol] -> ADP [cytosol] + Beta-1,3/1,4-glucan (Barley, n=4, Glc beta1->3,4 Glc) [cytosol] + H+ [cytosol] + Phosphate [cytosol]
   MetaNetX MNXR100280

55. L-glutamate transport via ABC system, EC 3.6.3.21
   ATP [cytosol] + L-Glutamate [extracellular space] + H2O [cytosol] -> ADP [cytosol] + L-Glutamate [cytosol] + H+ [cytosol] + Phosphate [cytosol]
   Genes: k141_13_12 or k141_15_16 or k141_61_19 or k141_64_41 or (k141_13_13 and k141_15_16) or (k141_15_16 and k141_64_41)
   Rhea 29035, 29036; MetaNetX MNXR100299

56. L glutamate transport via proton symport  reversible
   L-Glutamate [extracellular space] + H+ [extracellular space] -> L-Glutamate [cytosol] + H+ [cytosol]
   Genes: k141_28_124
   MetaNetX MNXR100300

57. Glycine betaine transport via ABC system
   ATP [cytosol] + Glycine betaine [extracellular space] + H2O [cytosol] -> ADP [cytosol] + Glycine betaine [cytosol] + H+ [cytosol] + Phosphate [cytosol]
   Genes: k141_58_32 or (k141_28_55 and k141_60_9 and k141_61_61)
   Rhea 32783, 32784; MetaNetX MNXR100314

58. Sn-Glycerol 3-phosphate transport via ABC system, EC 3.6.3.20
   ATP [cytosol] + Glycerol 3-phosphate [extracellular space] + H2O [cytosol] -> ADP [cytosol] + Glycerol 3-phosphate [cytosol] + H+ [cytosol] + Phosphate [cytosol]
   Genes: (k141_61_53 and k141_61_9) or (k141_32_115 and k141_32_231 and k141_61_53)
   Rhea 21668, 21669; MetaNetX MNXR100320

59. Glycine transport via ABC system
   ATP [cytosol] + Glycine [periplasm] + H2O [cytosol] -> ADP [cytosol] + Glycine [cytosol] + H+ [cytosol] + Phosphate [cytosol]
   Genes: (k141_15_14 and k141_15_16 and k141_64_42) or (k141_32_101 and k141_32_102 and k141_32_103 and k141_32_104 and k141_32_98)
   MetaNetX MNXR100367

60. Glutathione transport
   ATP [cytosol] + Reduced glutathione [extracellular space] + H2O [cytosol] -> ADP [cytosol] + Reduced glutathione [cytosol] + H+ [cytosol] + Phosphate [cytosol]
   Genes: k141_35_101 or (k141_15_16 and k141_64_41) or (k141_35_101 and k141_35_54) or (k141_35_101 and k141_35_55) or (k141_64_41 and k141_64_43) or (k141_27_15 and k141_27_16 and k141_35_101) or (k141_35_101 and k141_35_54 and k141_35_55)

61. H2s transport (diffusion)
   Hydrogen sulfide [cytosol] <-> Hydrogen sulfide [extracellular space]
   Genes: none (spontaneous)
   MetaNetX MNXR100494

62. Hexanesulfonate transport via ABC system
   ATP [cytosol] + H2O [cytosol] + Hexanesulfonate [extracellular space] -> ADP [cytosol] + H+ [cytosol] + Hexanesulfonate [cytosol] + Phosphate [cytosol]
   Genes: k141_40_60
   MetaNetX MNXR100620

63. L-histidine transport via ABC system, EC 3.6.3.21
   ATP [cytosol] + H2O [cytosol] + L-Histidine [extracellular space] -> ADP [cytosol] + H+ [cytosol] + L-Histidine [cytosol] + Phosphate [cytosol]
   Genes: k141_13_12 or k141_15_16 or k141_61_19 or k141_64_41
   Rhea 29891, 29892; MetaNetX MNXR100644

64. L histidine reversible transport via proton symport
   H+ [extracellular space] + L-Histidine [extracellular space] -> H+ [cytosol] + L-Histidine [cytosol]
   Genes: k141_28_164
   Rhea 37047, 37048; MetaNetX MNXR100645

65. Hydroxymethl pyrimidine phosphate ABC transport
   4-Amino-5-hydroxymethyl-2-methylpyrimidine [extracellular space] + ATP [cytosol] + H2O [cytosol] -> 4-Amino-5-hydroxymethyl-2-methylpyrimidine [cytosol] + ADP [cytosol] + H+ [cytosol] + Phosphate [cytosol]
   Genes: k141_44_112

66. L-isoleucine transport via ABC system
   ATP [cytosol] + H2O [cytosol] + L-Isoleucine [extracellular space] -> ADP [cytosol] + H+ [cytosol] + L-Isoleucine [cytosol] + Phosphate [cytosol]
   Genes: k141_13_12 or k141_15_16 or k141_61_19 or k141_64_41 or (k141_32_101 and k141_32_102)
   Rhea 29819, 29820; MetaNetX MNXR100821

67. L isoleucine reversible transport via proton symport
   H+ [extracellular space] + L-Isoleucine [extracellular space] -> H+ [cytosol] + L-Isoleucine [cytosol]
   Genes: k141_28_79 or k141_49_22 or (k141_49_21 and k141_49_22)
   MetaNetX MNXR100822

68. Myo-Inositol transport (transport mechanism unknown - evidence from biolog data)
   Myo-Inositol [extracellular space] <-> Myo-Inositol [cytosol]

69. Inositol transport in via ABC transport
   ATP [cytosol] + H2O [cytosol] + Myo-Inositol [extracellular space] -> ADP [cytosol] + H+ [cytosol] + Myo-Inositol [cytosol] + Phosphate [cytosol]
   Genes: k141_32_231
   MetaNetX MNXR100846

70. Inositol transport in via proton symport
   H+ [extracellular space] + Myo-Inositol [extracellular space] -> H+ [cytosol] + Myo-Inositol [cytosol]
   Genes: k141_22_17 or k141_35_63
   MetaNetX MNXR100841

71. Lactose transport via ABC system (import)
   ATP [cytosol] + H2O [cytosol] + Lactose [extracellular space] -> ADP [cytosol] + H+ [cytosol] + Lactose [cytosol] + Phosphate [cytosol]
   Genes: (k141_27_5 and k141_61_9) or (k141_35_166 and k141_61_53)
   MetaNetX MNXR101024

72. Cysteate transport via ABC system
   L-Cysteate [extracellular space] + ATP [cytosol] + H2O [cytosol] -> L-Cysteate [cytosol] + ADP [cytosol] + H+ [cytosol] + Phosphate [cytosol]
   Genes: k141_40_60
   MetaNetX MNXR101033

73. L-leucine transport via ABC system
   ATP [cytosol] + H2O [cytosol] + L-Leucine [extracellular space] -> ADP [cytosol] + H+ [cytosol] + L-Leucine [cytosol] + Phosphate [cytosol]
   Genes: k141_13_12 or k141_15_16 or k141_61_19 or k141_64_41 or (k141_32_101 and k141_32_102)
   Rhea 29807, 29808; MetaNetX MNXR101054

74. L-leucine transport in via sodium symport
   L-Leucine [periplasm] + Sodium [periplasm] <-> L-Leucine [cytosol] + Sodium [cytosol]
   Genes: k141_28_79
   Rhea 29263, 29264; MetaNetX MNXR101056

75. L leucine reversible transport via proton symport
   H+ [extracellular space] + L-Leucine [extracellular space] -> H+ [cytosol] + L-Leucine [cytosol]
   Genes: k141_27_26 or k141_28_79 or k141_49_22 or (k141_49_21 and k141_49_22)
   MetaNetX MNXR101055

76. Lipoate transport via proton symport
   H+ [extracellular space] + Lipoate [extracellular space] -> H+ [cytosol] + Lipoate [cytosol]
   Genes: k141_13_56

77. Laminoribiose transport via ABC-transporter
   ATP [cytosol] + H2O [cytosol] + Laminaribiose [extracellular space] -> ADP [cytosol] + H+ [cytosol] + Laminaribiose [cytosol] + Phosphate [cytosol]
   Genes: k141_22_9
   MetaNetX MNXR101099

78. MALTHPabc
   ATP [cytosol] + H2O [cytosol] + Maltoheptaose [extracellular space] -> ADP [cytosol] + H+ [cytosol] + Maltoheptaose [cytosol] + Phosphate [cytosol]
   Genes: k141_32_231 and k141_35_121
   MetaNetX MNXR101352

79. Maltohexaose transport via ABC system
   ATP [cytosol] + H2O [cytosol] + Maltohexaose [extracellular space] -> ADP [cytosol] + H+ [cytosol] + Maltohexaose [cytosol] + Phosphate [cytosol]
   Genes: k141_27_11 and k141_32_231 and k141_61_52 and k141_61_53
   MetaNetX MNXR101353

80. Maltotriose transport via ABC system, EC 3.6.3
   ATP [cytosol] + H2O [cytosol] + Maltotriose [extracellular space] -> ADP [cytosol] + H+ [cytosol] + Maltotriose [cytosol] + Phosphate [cytosol]
   Genes: k141_22_9 or k141_61_53 or (k141_27_11 and k141_32_231 and k141_61_52 and k141_61_53)
   MetaNetX MNXR101358

81. Maltose transport via ABC system, EC 3.6.3.19
   ATP [cytosol] + H2O [cytosol] + Maltose [extracellular space] -> ADP [cytosol] + H+ [cytosol] + Maltose [cytosol] + Phosphate [cytosol]
   Genes: k141_22_9 or k141_32_231 or k141_61_53 or (k141_32_231 and k141_35_121) or (k141_35_121 and k141_61_53) or (k141_35_165 and k141_35_166) or (k141_35_166 and k141_61_53) or (k141_61_52 and k141_61_53) or (k141_27_11 and k141_61_52 and k141_61_53) or (k141_32_115 and k141_32_231 and k141_35_120 and k141_40_105)
   Rhea 22132, 22133; MetaNetX MNXR101362

82. Maltose transport via PEP:Pyr PTS
   Maltose [extracellular space] + Phosphoenolpyruvate [cytosol] -> Maltose 6'-phosphate [cytosol] + Pyruvate [cytosol]
   Genes: k141_18_11 or k141_22_16
   MetaNetX MNXR101363

Subsystem: Transport